Gut microbiome atlas model msp_0225: genome-scale metabolic model of Alistipes obesi (metagenomic species pangenome msp_0225)
An automatically built model of a metagenomic species pangenome from the Human Gut Microbiome Atlas. It has no gene rules.

The model has 1633 reactions, 1597 metabolites and 0 genes. Metabolites by compartment: cytosol 1449, boundary 147, extracellularC 1.
The model file names no subsystems; reactions are grouped by the subsystem or pathway that their identifiers have in BiGG, VMH, KEGG or MetaCyc, so a group may be only a fragment of its pathway.

Subsystems (reactions, genes):
- Reactions with no subsystem: 464, 0
- Transport: 158, 0
- Exchange and demand reactions: 139, 0
- Purine metabolism: 67, 0
- Pyrimidine metabolism: 44, 0
- Fatty acid biosynthesis: 43, 0
- Glycolysis / Gluconeogenesis: 23, 0
- Arginine and proline metabolism: 22, 0
- Glycine, serine and threonine metabolism: 21, 0
- Galactose metabolism: 21, 0
- Amino sugar and nucleotide sugar metabolism: 20, 0
- Porphyrin and chlorophyll metabolism: 20, 0
- Starch and sucrose metabolism: 19, 0
- Cysteine and methionine metabolism: 18, 0
- Aminoacyl-tRNA biosynthesis: 18, 0
- Ubiquinone and other terpenoid-quinone biosynthesis: 17, 0
- Terpenoid backbone biosynthesis: 17, 0
- Nicotinate and nicotinamide metabolism: 15, 0
- Pentose and glucuronate interconversions: 15, 0
- Folate biosynthesis: 15, 0
- Alanine, aspartate and glutamate metabolism: 14, 0
- Lysine biosynthesis: 14, 0
- One carbon pool by folate: 14, 0
- Phenylalanine, tyrosine and tryptophan biosynthesis: 13, 0
- Glycerophospholipid metabolism: 13, 0
- Pantothenate and CoA biosynthesis: 12, 0
- Pyruvate metabolism: 12, 0
- Valine, leucine and isoleucine biosynthesis: 12, 0
- Pentose phosphate pathway: 12, 0
- Lipopolysaccharide biosynthesis: 12, 0
- Thiamine metabolism: 11, 0
- Glycerolipid metabolism: 11, 0
- Fructose and mannose metabolism: 11, 0
- Propanoate metabolism: 11, 0
- Histidine metabolism: 11, 0
- Drug metabolism - other enzymes: 11, 0
- Riboflavin metabolism: 10, 0
- Fatty Acid Degradation: 10, 0
- Glyoxylate and dicarboxylate metabolism: 9, 0
- Tryptophan metabolism: 9, 0
- Phenylpropanoid biosynthesis: 9, 0
- Peptidoglycan biosynthesis: 9, 0
- Valine, leucine and isoleucine degradation: 8, 0
- Butanoate metabolism: 8, 0
- Vitamin B6 metabolism: 7, 0
- Streptomycin biosynthesis: 7, 0
- Citrate cycle (TCA cycle): 6, 0
- Inositol phosphate metabolism: 6, 0
- Steroid hormone biosynthesis: 6, 0
- Chloroalkane and chloroalkene degradation: 6, 0
- beta-Alanine metabolism: 5, 0
- Tyrosine metabolism: 5, 0
- Cyanoamino acid metabolism: 5, 0
- Benzoate degradation: 5, 0
- Sphingolipid metabolism: 5, 0
- Selenocompound metabolism: 5, 0
- Nitrogen metabolism: 4, 0
- Taurine and hypotaurine metabolism: 4, 0
- D-Glutamine and D-glutamate metabolism: 4, 0
- Glutathione metabolism: 4, 0
- Phenylalanine metabolism: 4, 0
- Ascorbate and aldarate metabolism: 4, 0
- Primary bile acid biosynthesis: 4, 0
- Chlorocyclohexane and chlorobenzene degradation: 4, 0
- Sulfur metabolism: 3, 0
- Methane metabolism: 3, 0
- Aminobenzoate degradation: 3, 0
- alpha-Linolenic acid metabolism: 3, 0
- Nitrotoluene degradation: 3, 0
- D-Alanine metabolism: 2, 0
- Carbon fixation in photosynthetic organisms: 2, 0
- Biotin metabolism: 2, 0
- Fatty acid elongation: 2, 0
- L-idonate degradation: 2, 0
- Phosphonate and phosphinate metabolism: 2, 0
- Lysine degradation: 2, 0
- Butirosin and neomycin biosynthesis: 2, 0
- Biosynthesis of ansamycins: 2, 0
- glycine betaine biosynthesis IV (from glycine): 2, 0
- tetrahydropteridine recycling: 2, 0
- Ether lipid metabolism: 2, 0
- Lipoic acid metabolism: 2, 0
- (aminomethyl)phosphonate degradation: 1, 0
- pyruvate fermentation to acetate and lactate I: 1, 0
- superoxide radicals degradation: 1, 0
- glucose and glucose-1-phosphate degradation: 1, 0
- superpathway of chorismate metabolism: 1, 0
- trehalose biosynthesis I: 1, 0
- sorbitol biosynthesis II: 1, 0
- beta-alanine biosynthesis II: 1, 0
- choline-O-sulfate degradation: 1, 0
- Synthesis and degradation of ketone bodies: 1, 0
- superpathway of (Kdo)2-lipid A biosynthesis: 1, 0
- succinoglycan biosynthesis: 1, 0
- 4-hydroxyphenylacetate degradation: 1, 0
- sedoheptulose bisphosphate bypass: 1, 0
- Caprolactam degradation: 1, 0
- L-lysine biosynthesis I: 1, 0
- Polyketide sugar unit biosynthesis: 1, 0
- glycocholate metabolism (bacteria): 1, 0
- methylglyoxal degradation VI: 1, 0
- superpathway of seleno-compound metabolism: 1, 0
- D-Arginine and D-ornithine metabolism: 1, 0
- enterobacterial common antigen biosynthesis: 1, 0
- lactose degradation II: 1, 0
- Polycyclic aromatic hydrocarbon degradation: 1, 0
- poly(ribitol phosphate) wall teichoic acid biosynthesis I (B. subtilis): 1, 0
- Limonene and pinene degradation: 1, 0
- Metabolism of xenobiotics by cytochrome P450: 1, 0
- colanic acid building blocks biosynthesis: 1, 0
- superpathway of L-arginine and L-ornithine degradation: 1, 0
- long-chain fatty acid activation: 1, 0
- N-Glycan biosynthesis: 1, 0
- Glycosphingolipid biosynthesis - ganglio series: 1, 0
- Penicillin and cephalosporin biosynthesis: 1, 0
- UREA CYCLE: 1, 0
- Biosynthesis of unsaturated fatty acids: 1, 0
- Tropane, piperidine and pyridine alkaloid biosynthesis: 1, 0
- Styrene degradation: 1, 0
- superpathway of cytosolic glycolysis (plants), pyruvate dehydrogenase and TCA cycle: 1, 0
- superpathway of fatty acid biosynthesis II (plant): 1, 0
- palmitate biosynthesis I (animals and fungi): 1, 0
- superpathway of branched chain amino acid biosynthesis: 1, 0
- spermine and spermidine degradation I: 1, 0
- superpathway of phospholipid biosynthesis I (bacteria): 1, 0
- fructoselysine and psicoselysine degradation: 1, 0
- Flavone and flavonol biosynthesis: 1, 0
- 1,5-anhydrofructose degradation: 1, 0
- Drug metabolism - cytochrome P450: 1, 0
- ketogluconate metabolism: 1, 0
- ATP biosynthesis: 1, 0
- L-leucine degradation I: 1, 0

Biomass reaction Biomass_Bacteria: 54.613 H2O + 59.98 ATP + 0.001787 NAD + 4.5e-05 NADH + 0.000335 NADPH + 0.000112 NADP + 0.000168 CoA + 0.01128 NH3 + 0.000223 FAD + 0.000223 Pyridoxal phosphate + 0.000223 S-Adenosyl-L-methionine + 0.000279 Acetyl-CoA + 0.2557 L-Glutamate + 0.000223 Heme + 0.003008 Mn2+ + 0.5953 Glycine + 0.003008 Zn2+ + 0.4991 L-Alanine + 0.2091 GTP + 0.3334 L-Lysine + 0.2342 L-Aspartate + 0.000223 GSH + 0.00376 Sulfate + 0.2874 L-Arginine + 0.1298 CTP + 0.2557 L-Glutamine + 0.2097 L-Serine + 0.000223 TPP + 0.003008 Cu2+ + 0.1493 L-Methionine + 0.1401 UTP + 0.004512 Ca2+ + 0.05523 L-Tryptophan + 0.18 L-Phenylalanine + 0.134 L-Tyrosine + 3.1e-05 Malonyl-CoA + 9.8e-05 Succinyl-CoA + 0.08899 L-Cysteine + 0.000223 Tetrahydrofolate + 0.004512 Cl- + 0.4378 L-Leucine + 0.02481 dATP + 0.03327 Putrescine + 0.0921 L-Histidine + 0.000223 5-10-Methylenetetrahydrofolate + 0.2148 L-Proline + 0.2342 L-Asparagine + 0.003008 Co2+ + 0.4119 L-Valine + 0.2465 L-Threonine + 0.000223 10-Formyltetrahydrofolate + 0.000223 Chorismate + 0.000223 Riboflavin + 0.02561 dGTP + 0.007519 Mg + 0.006744 Spermidine + 0.2823 L-Isoleucine + 0.000223 5-Methyltetrahydrofolate + 0.02561 dCTP + 0.02481 TTP + 0.000223 Siroheme + 5.5e-05 Bactoprenyl diphosphate + 0.006767 Fe2+ + 0.006767 fe3 + 0.001345 two linked disacharide tripeptide murein units (uncrosslinked, middle of chain) + 0.000605 two disacharide linked murein units, tripeptide crosslinked tetrapeptide (A2pm->D-ala) (middle of chain) + 0.005381 two linked disacharide tetrapeptide murein units (uncrosslinked, middle of chain) + 0.005448 two disacharide linked murein units, tetrapeptide corsslinked tetrapeptide (A2pm->D-ala) (middle of chain) + 0.000673 three disacharide linked murein units (tetrapeptide crosslinked tetrapeptide (A2pm->D-ala) & tetrapeptide corsslinked tetrapeptide (A2pm->D-ala)) (middle of chain) => 59.81 ADP + 58.8062 Phosphate + 0.7498 PPi + 59.81 H+ + Biomass